SRR9220460.asm1 (Gibbons-Lab/2021_microbiome_course_data): Membrane Lipid Metabolism
Organism: an organism or community that the file does not name
6 reactions and 13 genes.
The model file names no subsystems; reactions are grouped by the subsystem or pathway that their identifiers have in BiGG, VMH, KEGG or MetaCyc, so a group may be only a fragment of its pathway.

1. Acetyl-CoA C-acyltransferase (hexanoyl-CoA) (r) (ACACT3r), EC 2.3.1.9
   Acetyl-CoA + Hexanoyl-CoA (n-C6:0CoA) <-> 3-Oxooctanoyl-CoA + Coenzyme A  (cytosol)

2. Acetyl-CoA carboxylase (ACCOAC), EC 6.4.1.2
   Acetyl-CoA + ATP + Bicarbonate -> ADP + H+ + Malonyl CoA + Phosphate  (cytosol)
   Genes: k141_316_35 or k141_449_17 or k141_449_18 or (k141_211_11 and k141_301_16) or (k141_316_35 and k141_449_17) or (k141_316_35 and k141_449_18) or (k141_449_17 and k141_449_18) or (k141_316_33 and k141_316_35 and k141_316_36) or (k141_316_35 and k141_316_36 and k141_449_18) or (k141_155_29 and k141_316_35 and k141_316_36 and k141_449_18) or (k141_211_9 and k141_316_33 and k141_316_35 and k141_316_36) or (k141_211_9 and k141_316_35 and k141_316_36 and k141_449_18) or (k141_316_33 and k141_316_35 and k141_316_36 and k141_449_18)

3. Malonyl-CoA-ACP transacylase (MCOATA), EC 2.3.1.-, 2.3.1.0, 2.3.1.39, 2.3.1.85, 2.3.1.86
   Acyl carrier protein + Malonyl CoA <-> Coenzyme A + Malonyl-[acyl-carrier protein]  (cytosol)
   Genes: k141_316_30 or (k141_229_14 and k141_316_30) or (k141_316_29 and k141_316_30)

4. Acyl-CoA dehydrogenase (tetradecanoyl-CoA) (ACOAD6f), EC 1.3.3.6, 1.3.8.7, 1.3.8.8, 1.3.8.9, 1.3.99.-, 1.3.99.3
   Flavin adenine dinucleotide oxidized + Tetradecanoyl-CoA (n-C14:0CoA) <-> Flavin adenine dinucleotide reduced + Trans-Tetradec-2-enoyl-CoA  (cytosol)

5. 3-cis-2-trans-enoyl-CoA isomerase (CTECOAI6), EC 5.3.3.8
   Tetradecenoyl-CoA (n-C14:1CoA) <-> Trans-Tetradec-2-enoyl-CoA  (cytosol)

6. 3-hydroxyacyl-CoA dehydrogenase (acetoacetyl-CoA) (HACD1), EC 1.1.1.35
   Acetoacetyl-CoA + H+ + Nicotinamide adenine dinucleotide - reduced <-> (S)-3-Hydroxybutanoyl-CoA + Nicotinamide adenine dinucleotide  (cytosol)
   Genes: k141_240_17

Genes: k141_316_35, k141_449_17, k141_449_18, k141_211_11, k141_301_16, k141_316_33, k141_316_36, k141_155_29, k141_211_9, k141_240_17, k141_316_30, k141_229_14, k141_316_29